De Novo Triacylglycerol Biosynthesis TG(i-21:0/16:0/a-15:0) (SMP0107644, PW108685)

Organism: Rattus norvegicus
Category: Metabolic

Description:
A triglyceride (TG, triacylglycerol, TAG, or triacylglyceride) is an ester derived from glycerol and three fatty acids. Triglycerides are the main constituents of body fat in humans and other animals, as well as vegetable fat. They are also present in the blood to enable the bidirectional transference of adipose fat and blood glucose from the liver, and are a major component of human skin oils (Wikipedia). De novo biosynthesis of triglycerides is also known as the phosphatidic acid pathway, and it is mainly associated with the liver and adipose tissue. All membrane-localized enzymes are coloured dark green in the image. First, dihydroxyacetone phosphate (or glycerone phosphate) from glycolysis is used by the cytosolic enzyme glycerol-3-phosphate dehydrogenase [NAD(+)] to synthesize sn-glycerol 3-phosphate. Second, the mitochondrial outer membrane enzyme glycerol-3-phosphate acyltransferase esterifies an acyl-group to the sn-1 position of sn-glycerol 3-phosphate to form 1-acyl-sn-glycerol 3-phosphate (lysophosphatidic acid or LPA). The next three steps are localized to the endoplasmic reticulum membrane. The enzyme 1-acyl-sn-glycerol-3-phosphate acyltransferase converts LPA into phosphatidic acid (1,2-diacyl-sn-glycerol 3-phosphate) by esterifying an acyl-group to the sn-2 position of the glycerol backbone. Next, magnesium-dependent phosphatidate phosphatase catalyzes the conversion of phosphatidic acid into diacylglycerol. Last, the enzyme diacylglycerol O-acyltransferase synthesizes triacylglycerol from diacylglycerol and a fatty acyl-CoA.

Proteins:
Glycerol-3-phosphate dehydrogenase [NAD(+)] (Gpd1l, D3ZAP9); Glycerol-3-phosphate acyltransferase 2, mitochondrial (Gpat2, D3ZI76); 1-acylglycerol-3-phosphate O-acyltransferase 1; Lipin 2; Diacylglycerol O-acyltransferase 1 (Dgat1, Q9ERM3)

Metabolites:
Anteisopentadecanoyl-CoA; Coenzyme A; DG(i-21:0/16:0/0:0); Dihydroxyacetone phosphate; Glycerol 3-phosphate; Hydrogen Ion; Isoheneicosanoyl-CoA; LPA(i-21:0/0:0); NAD; NADH; PA(i-21:0/16:0); Palmityl-CoA; Phosphate; TG(i-21:0/16:0/a-15:0); Water

Reactions:
1. NADH + Dihydroxyacetone phosphate + Hydrogen Ion => NAD + Glycerol 3-phosphate; catalysed by Glycerol-3-phosphate dehydrogenase [NAD(+)], cytoplasmic (Gpd1l)
2. Isoheneicosanoyl-CoA + Glycerol 3-phosphate => Coenzyme A + LPA(i-21:0/0:0); catalysed by Glycerol-3-phosphate acyltransferase 2, mitochondrial (Gpat2)
3. Transport: LPA(i-21:0/0:0) [Mitochondrial Outer Membrane] => LPA(i-21:0/0:0) [Endoplasmic Reticulum Membrane]
4. Palmityl-CoA + LPA(i-21:0/0:0) => Coenzyme A + PA(i-21:0/16:0); catalysed by 1-acylglycerol-3-phosphate O-acyltransferase 1
5. Water + PA(i-21:0/16:0) => DG(i-21:0/16:0/0:0) + Phosphate; catalysed by Lipin 2
6. Anteisopentadecanoyl-CoA + DG(i-21:0/16:0/0:0) => Coenzyme A + TG(i-21:0/16:0/a-15:0); catalysed by Diacylglycerol O-acyltransferase (Dgat1)

Linked pathways:
Glycolysis via Dihydroxyacetone phosphate